A KEGG organism pathway
Organism: Methylotuvimicrobium alcaliphilum (Prokaryotes > Bacteria > other Gammaproteobacteria > Methylotuvimicrobium)
Derived from the reference map by orthology, which does not show that the pathway is active here.

Reaction sequence 1:
Step 1: Pyruvate => (S)-2-Acetolactate. (S)-2-Acetolactate + CO2 <=> 2 Pyruvate (R00226, EC 2.2.1.6). Catalysed by acetolactate synthase I/II/III large subunit: ilvI (MEALZ_3316); acetolactate synthase I/III small subunit: ilvH (MEALZ_3315).
Step 2: (S)-2-Acetolactate <=> 3-Hydroxy-3-methyl-2-oxobutanoic acid (R05071, EC 1.1.1.86). Catalysed by ketol-acid reductoisomerase: ilvC (MEALZ_3314).
Step 3: 3-Hydroxy-3-methyl-2-oxobutanoic acid => (R)-2,3-Dihydroxy-3-methylbutanoate. (R)-2,3-Dihydroxy-3-methylbutanoate + NADP+ <=> 3-Hydroxy-3-methyl-2-oxobutanoic acid + NADPH + H+ (R04440, EC 1.1.1.86). Catalysed by ketol-acid reductoisomerase: ilvC.
* Alternative to steps 2-3: (S)-2-Acetolactate => (R)-2,3-Dihydroxy-3-methylbutanoate. (R)-2,3-Dihydroxy-3-methylbutanoate + NADP+ <=> (S)-2-Acetolactate + NADPH + H+ (R04439, EC 1.1.1.86). Catalysed by ketol-acid reductoisomerase: ilvC.
Step 4: (R)-2,3-Dihydroxy-3-methylbutanoate => 3-Methyl-2-oxobutanoic acid. (R)-2,3-Dihydroxy-3-methylbutanoate <=> 3-Methyl-2-oxobutanoic acid + H2O (R04441, EC 4.2.1.9). Catalysed by dihydroxy-acid dehydratase: ilvD (MEALZ_1795).
Step 5: 3-Methyl-2-oxobutanoic acid <=> L-Valine. L-Valine + 2-Oxoglutarate <=> 3-Methyl-2-oxobutanoic acid + L-Glutamate (R01214, EC 2.6.1.42). Catalysed by branched-chain amino acid aminotransferase: ilvE (MEALZ_2665).
Step 6: New starting compound: 2-Oxobutanoate => (S)-2-Aceto-2-hydroxybutanoate. Pyruvate + 2-Oxobutanoate <=> (S)-2-Aceto-2-hydroxybutanoate + CO2 (R08648, EC 2.2.1.6). Catalysed by acetolactate synthase I/II/III large subunit: ilvI; acetolactate synthase I/III small subunit: ilvH.
Step 7: (S)-2-Aceto-2-hydroxybutanoate <=> (R)-3-Hydroxy-3-methyl-2-oxopentanoate (R05069, EC 1.1.1.86). Catalysed by ketol-acid reductoisomerase: ilvC.
Step 8: (R)-3-Hydroxy-3-methyl-2-oxopentanoate => (R)-2,3-Dihydroxy-3-methylpentanoate. (R)-2,3-Dihydroxy-3-methylpentanoate + NADP+ <=> (R)-3-Hydroxy-3-methyl-2-oxopentanoate + NADPH + H+ (R05068, EC 1.1.1.86). Catalysed by ketol-acid reductoisomerase: ilvC.
Step 9: (R)-2,3-Dihydroxy-3-methylpentanoate => (S)-3-Methyl-2-oxopentanoic acid. (R)-2,3-Dihydroxy-3-methylpentanoate <=> (S)-3-Methyl-2-oxopentanoic acid + H2O (R05070, EC 4.2.1.9). Catalysed by dihydroxy-acid dehydratase: ilvD.
Step 10: (S)-3-Methyl-2-oxopentanoic acid <=> L-Isoleucine. L-Isoleucine + 2-Oxoglutarate <=> (S)-3-Methyl-2-oxopentanoic acid + L-Glutamate (R02199, EC 2.6.1.42). Catalysed by branched-chain amino acid aminotransferase: ilvE.

Reaction sequence 2:
Step 1: L-Aspartate => 4-Phospho-L-aspartate. ATP + L-Aspartate <=> ADP + 4-Phospho-L-aspartate (R00480, EC 2.7.2.4). Catalysed by aspartate kinase: ask (MEALZ_2844), ask (MEALZ_3247).
Step 2: 4-Phospho-L-aspartate => L-Aspartate 4-semialdehyde. L-Aspartate 4-semialdehyde + Orthophosphate + NADP+ <=> 4-Phospho-L-aspartate + NADPH + H+ (R02291, EC 1.2.1.11). Catalysed by aspartate-semialdehyde dehydrogenase: asdB (MEALZ_3526).
Step 3: L-Aspartate 4-semialdehyde => (2S,4S)-4-Hydroxy-2,3,4,5-tetrahydrodipicolinate. L-Aspartate 4-semialdehyde + Pyruvate <=> (2S,4S)-4-Hydroxy-2,3,4,5-tetrahydrodipicolinate + H2O (R10147, EC 4.3.3.7). Catalysed by 4-hydroxy-tetrahydrodipicolinate synthase: dapA (MEALZ_1776).
Step 4: (2S,4S)-4-Hydroxy-2,3,4,5-tetrahydrodipicolinate => 2,3,4,5-Tetrahydrodipicolinate. 2,3,4,5-Tetrahydrodipicolinate + NAD+ + H2O <=> (2S,4S)-4-Hydroxy-2,3,4,5-tetrahydrodipicolinate + NADH + H+ (R04198, EC 1.17.1.8). Catalysed by 4-hydroxy-tetrahydrodipicolinate reductase: dapB (MEALZ_1881). Alternatively: 2,3,4,5-Tetrahydrodipicolinate + NADP+ + H2O <=> (2S,4S)-4-Hydroxy-2,3,4,5-tetrahydrodipicolinate + NADPH + H+ (R04199, EC 1.17.1.8). Catalysed by 4-hydroxy-tetrahydrodipicolinate reductase: dapB.
Step 5: 2,3,4,5-Tetrahydrodipicolinate => N-Succinyl-2-L-amino-6-oxoheptanedioate. Succinyl-CoA + 2,3,4,5-Tetrahydrodipicolinate + H2O <=> CoA + N-Succinyl-2-L-amino-6-oxoheptanedioate (R04365, EC 2.3.1.117). Catalysed by 2,3,4,5-tetrahydropyridine-2,6-dicarboxylate N-succinyltransferase: dapD (MEALZ_1259).
Step 6: N-Succinyl-2-L-amino-6-oxoheptanedioate => N-Succinyl-LL-2,6-diaminoheptanedioate. N-Succinyl-LL-2,6-diaminoheptanedioate + 2-Oxoglutarate <=> N-Succinyl-2-L-amino-6-oxoheptanedioate + L-Glutamate (R04475, EC 2.6.1.17). Catalysed by acetylornithine/N-succinyldiaminopimelate aminotransferase: argD (MEALZ_1798); N-succinyldiaminopimelate aminotransferase: dapC (MEALZ_1260).
Step 7: N-Succinyl-LL-2,6-diaminoheptanedioate => LL-2,6-Diaminoheptanedioate. N-Succinyl-LL-2,6-diaminoheptanedioate + H2O <=> Succinate + LL-2,6-Diaminoheptanedioate (R02734, EC 3.5.1.18). Catalysed by succinyl-diaminopimelate desuccinylase: dapE (MEALZ_1255).
Step 8: LL-2,6-Diaminoheptanedioate <=> meso-2,6-Diaminoheptanedioate (R02735, EC 5.1.1.7). Catalysed by diaminopimelate epimerase: dapF (MEALZ_1234).
Step 9: meso-2,6-Diaminoheptanedioate => L-Lysine. meso-2,6-Diaminoheptanedioate <=> L-Lysine + CO2 (R00451, EC 4.1.1.20). Catalysed by diaminopimelate decarboxylase: lysA (MEALZ_1235), MEALZ_2707.

Reaction sequence 3 (genes listed for only part of it):
Step 1: 5-Phospho-alpha-D-ribose 1-diphosphate => 1-(5-Phospho-D-ribosyl)-ATP. 1-(5-Phospho-D-ribosyl)-ATP + Diphosphate <=> ATP + 5-Phospho-alpha-D-ribose 1-diphosphate (R01071, EC 2.4.2.17). Catalysed by ATP phosphoribosyltransferase: hisG (MEALZ_0637); ATP phosphoribosyltransferase regulatory subunit: hisZ (MEALZ_3059).
Step 2: 1-(5-Phospho-D-ribosyl)-ATP => Phosphoribosyl-AMP. 1-(5-Phospho-D-ribosyl)-ATP + H2O <=> Phosphoribosyl-AMP + Diphosphate (R04035, EC 3.6.1.31). Catalysed by phosphoribosyl-ATP pyrophosphohydrolase: hisE (MEALZ_0078).
Step 3: Phosphoribosyl-AMP => 5-(5-Phospho-D-ribosylaminoformimino)-1-(5-phosphoribosyl)-imidazole-4-carboxamide. Phosphoribosyl-AMP + H2O <=> 5-(5-Phospho-D-ribosylaminoformimino)-1-(5-phosphoribosyl)-imidazole-4-carboxamide (R04037, EC 3.5.4.19). Catalysed by phosphoribosyl-AMP cyclohydrolase: hisI (MEALZ_0077), hisI (MEALZ_0824).
Step 4: 5-(5-Phospho-D-ribosylaminoformimino)-1-(5-phosphoribosyl)-imidazole-4-carboxamide <=> N-(5'-Phospho-D-1'-ribulosylformimino)-5-amino-1-(5''-phospho-D-ribosyl)-4-imidazolecarboxamide (R04640, EC 5.3.1.16). Catalysed by phosphoribosylformimino-5-aminoimidazole carboxamide ribotide isomerase: hisA (MEALZ_0075), MEALZ_2432.
Step 5: N-(5'-Phospho-D-1'-ribulosylformimino)-5-amino-1-(5''-phospho-D-ribosyl)-4-imidazolecarboxamide => D-erythro-1-(Imidazol-4-yl)glycerol 3-phosphate. N-(5'-Phospho-D-1'-ribulosylformimino)-5-amino-1-(5''-phospho-D-ribosyl)-4-imidazolecarboxamide + L-Glutamine <=> D-erythro-1-(Imidazol-4-yl)glycerol 3-phosphate + 1-(5'-Phosphoribosyl)-5-amino-4-imidazolecarboxamide + L-Glutamate (R04558, EC 4.3.2.10). Catalysed by imidazole glycerol-phosphate synthase subunit HisF: hisF (MEALZ_0076); imidazole glycerol-phosphate synthase subunit HisH: hisH (MEALZ_0074).
Step 6: D-erythro-1-(Imidazol-4-yl)glycerol 3-phosphate => 3-(Imidazol-4-yl)-2-oxopropyl phosphate. D-erythro-1-(Imidazol-4-yl)glycerol 3-phosphate <=> 3-(Imidazol-4-yl)-2-oxopropyl phosphate + H2O (R03457, EC 4.2.1.19). Catalysed by imidazoleglycerol-phosphate dehydratase: hisB (MEALZ_0073).
Step 7: 3-(Imidazol-4-yl)-2-oxopropyl phosphate => L-Histidinol phosphate. L-Histidinol phosphate + 2-Oxoglutarate <=> 3-(Imidazol-4-yl)-2-oxopropyl phosphate + L-Glutamate (R03243, EC 2.6.1.9). Catalysed by histidinol-phosphate aminotransferase: hisC (MEALZ_0635), hisC (MEALZ_2497).
Step 8: L-Histidinol phosphate => L-Histidinol. Reaction R03013. No gene is listed for this step.
Step 9: L-Histidinol => L-Histidinal. L-Histidinol + NAD+ <=> L-Histidinal + NADH + H+ (R03012, EC 1.1.1.23). Catalysed by histidinol dehydrogenase: hisD (MEALZ_0636).
Step 10: L-Histidinal => L-Histidine. L-Histidinal + H2O + NAD+ <=> L-Histidine + NADH + H+ (R01163, EC 1.1.1.23). Catalysed by histidinol dehydrogenase: hisD.

Reaction sequence 4:
Step 1: Chorismate => Anthranilate. Chorismate + Ammonia <=> Anthranilate + Pyruvate + H2O (R00985, EC 4.1.3.27). Catalysed by anthranilate synthase component I: trpE (MEALZ_0151); anthranilate synthase component II: trpG (MEALZ_0150). Alternatively: Chorismate + L-Glutamine <=> Anthranilate + Pyruvate + L-Glutamate (R00986, EC 4.1.3.27). Catalysed by anthranilate synthase component I: trpE; anthranilate synthase component II: trpG.
Step 2: Anthranilate => N-(5-Phospho-D-ribosyl)anthranilate. N-(5-Phospho-D-ribosyl)anthranilate + Diphosphate <=> Anthranilate + 5-Phospho-alpha-D-ribose 1-diphosphate (R01073, EC 2.4.2.18). Catalysed by anthranilate phosphoribosyltransferase: trpD (MEALZ_0149).
Step 3: N-(5-Phospho-D-ribosyl)anthranilate <=> 1-(2-Carboxyphenylamino)-1-deoxy-D-ribulose 5-phosphate (R03509, EC 5.3.1.24). Catalysed by phosphoribosylanthranilate isomerase: trpF (MEALZ_1482).
Step 4: 1-(2-Carboxyphenylamino)-1-deoxy-D-ribulose 5-phosphate => Indoleglycerol phosphate. 1-(2-Carboxyphenylamino)-1-deoxy-D-ribulose 5-phosphate <=> Indoleglycerol phosphate + CO2 + H2O (R03508, EC 4.1.1.48). Catalysed by indole-3-glycerol phosphate synthase: trpC (MEALZ_0148).
Step 5: Indoleglycerol phosphate => L-Tryptophan. L-Serine + Indoleglycerol phosphate <=> L-Tryptophan + D-Glyceraldehyde 3-phosphate + H2O (R02722, EC 4.2.1.20). Catalysed by tryptophan synthase alpha chain: trpA (MEALZ_1484); tryptophan synthase beta chain: trpB (MEALZ_1483).

Reaction sequence 5:
Step 1: Glycerone phosphate <=> D-Glyceraldehyde 3-phosphate. D-Glyceraldehyde 3-phosphate <=> Glycerone phosphate (R01015, EC 5.3.1.1). Catalysed by triosephosphate isomerase (TIM): tpiA (MEALZ_1811).
Step 2: D-Glyceraldehyde 3-phosphate <=> 3-Phospho-D-glyceroyl phosphate. D-Glyceraldehyde 3-phosphate + Orthophosphate + NAD+ <=> 3-Phospho-D-glyceroyl phosphate + NADH + H+ (R01061, EC 1.2.1.12). Catalysed by glyceraldehyde 3-phosphate dehydrogenase (phosphorylating): MEALZ_0446, gap (MEALZ_3079).
Step 3: 3-Phospho-D-glyceroyl phosphate <=> 3-Phospho-D-glycerate. ATP + 3-Phospho-D-glycerate <=> ADP + 3-Phospho-D-glyceroyl phosphate (R01512, EC 2.7.2.3). Catalysed by phosphoglycerate kinase: pgk (MEALZ_3549).
Step 4: 3-Phospho-D-glycerate <=> 2-Phospho-D-glycerate. 2-Phospho-D-glycerate <=> 3-Phospho-D-glycerate (R01518, EC 5.4.2.11, 5.4.2.12). Catalysed by 2,3-bisphosphoglycerate-dependent phosphoglycerate mutase: pgm (MEALZ_p0007); 2,3-bisphosphoglycerate-independent phosphoglycerate mutase: pgm3 (MEALZ_1633).
Step 5: 2-Phospho-D-glycerate <=> Phosphoenolpyruvate. 2-Phospho-D-glycerate <=> Phosphoenolpyruvate + H2O (R00658, EC 4.2.1.11). Catalysed by enolase 1/2/3: eno (MEALZ_1462).
Step 6: Phosphoenolpyruvate => Pyruvate. ATP + Pyruvate <=> ADP + Phosphoenolpyruvate (R00200, EC 2.7.1.40). Catalysed by pyruvate kinase: pykA (MEALZ_1860), pykA (MEALZ_3080).

Reaction sequence 6:
Step 1: L-Aspartate => 4-Phospho-L-aspartate. Reaction R00480 (ask), as in step 1 of reaction sequence 2.
Step 2: 4-Phospho-L-aspartate => L-Aspartate 4-semialdehyde. Reaction R02291 (asdB), as in step 2 of reaction sequence 2.
Step 3: L-Aspartate 4-semialdehyde => L-Homoserine. L-Homoserine + NAD+ <=> L-Aspartate 4-semialdehyde + NADH + H+ (R01773, EC 1.1.1.3). Catalysed by homoserine dehydrogenase: hom (MEALZ_1561). Alternatively: L-Homoserine + NADP+ <=> L-Aspartate 4-semialdehyde + NADPH + H+ (R01775, EC 1.1.1.3). Catalysed by homoserine dehydrogenase: hom.
Step 4: L-Homoserine => O-Phospho-L-homoserine. ATP + L-Homoserine <=> ADP + O-Phospho-L-homoserine (R01771, EC 2.7.1.39). Catalysed by homoserine kinase type II: thrB (MEALZ_0955).
Step 5: O-Phospho-L-homoserine => L-Threonine. O-Phospho-L-homoserine + H2O <=> L-Threonine + Orthophosphate (R01466, EC 4.2.3.1). Catalysed by threonine synthase: thrC (MEALZ_1562).

Reaction sequence 7:
Step 1: L-Glutamate => N-Acetyl-L-glutamate. Acetyl-CoA + L-Glutamate <=> CoA + N-Acetyl-L-glutamate (R00259, EC 2.3.1.1). Catalysed by glutamate N-acetyltransferase / amino-acid N-acetyltransferase: argJ (MEALZ_0461); amino-acid N-acetyltransferase: argA (MEALZ_1794).
Step 2: N-Acetyl-L-glutamate => N-Acetyl-L-glutamate 5-phosphate. ATP + N-Acetyl-L-glutamate <=> ADP + N-Acetyl-L-glutamate 5-phosphate (R02649, EC 2.7.2.8). Catalysed by acetylglutamate kinase: argB (MEALZ_0133).
Step 3: N-Acetyl-L-glutamate 5-phosphate => N-Acetyl-L-glutamate 5-semialdehyde. N-Acetyl-L-glutamate 5-semialdehyde + Orthophosphate + NADP+ <=> N-Acetyl-L-glutamate 5-phosphate + NADPH + H+ (R03443, EC 1.2.1.38). Catalysed by N-acetyl-gamma-glutamyl-phosphate reductase: argC (MEALZ_0550).
Step 4: N-Acetyl-L-glutamate 5-semialdehyde => N-Acetylornithine. N-Acetylornithine + 2-Oxoglutarate <=> N-Acetyl-L-glutamate 5-semialdehyde + L-Glutamate (R02283, EC 2.6.1.11). Catalysed by acetylornithine/N-succinyldiaminopimelate aminotransferase: argD.
Step 5: N-Acetylornithine => L-Ornithine. N-Acetylornithine + L-Glutamate <=> L-Ornithine + N-Acetyl-L-glutamate (R02282, EC 2.3.1.35). Catalysed by glutamate N-acetyltransferase / amino-acid N-acetyltransferase: argJ.

Reaction sequence 8:
Step 1: D-Fructose 6-phosphate + D-Glyceraldehyde 3-phosphate <=> D-Erythrose 4-phosphate + D-Xylulose 5-phosphate (R01067, EC 2.2.1.1). Catalysed by transketolase: tkt (MEALZ_3951).
Step 2: D-Erythrose 4-phosphate + D-Fructose 6-phosphate <=> Sedoheptulose 7-phosphate + D-Glyceraldehyde 3-phosphate. Sedoheptulose 7-phosphate + D-Glyceraldehyde 3-phosphate <=> D-Erythrose 4-phosphate + D-Fructose 6-phosphate (R08575, EC 2.2.1.2). Catalysed by transaldolase: tal (MEALZ_3948).
Step 3: Sedoheptulose 7-phosphate + D-Glyceraldehyde 3-phosphate <=> D-Ribose 5-phosphate + D-Xylulose 5-phosphate (R01641, EC 2.2.1.1). Catalysed by transketolase: tkt.
Step 4: D-Xylulose 5-phosphate <=> D-Ribulose 5-phosphate. D-Ribulose 5-phosphate <=> D-Xylulose 5-phosphate (R01529, EC 5.1.3.1). Catalysed by ribulose-phosphate 3-epimerase: ppe (MEALZ_3997).
Step 5: D-Ribulose 5-phosphate <=> D-Ribose 5-phosphate. D-Ribose 5-phosphate <=> D-Ribulose 5-phosphate (R01056, EC 5.3.1.6). Catalysed by ribose 5-phosphate isomerase A: rpiA (MEALZ_1472), rpiA (MEALZ_3436).

Reaction sequence 9:
Step 1: Oxaloacetate + Acetyl-CoA => Citrate. Citrate + CoA <=> Acetyl-CoA + H2O + Oxaloacetate (R00351, EC 2.3.3.1). Catalysed by citrate synthase: gltA (MEALZ_1360), gltA (MEALZ_3024).
Step 2: Citrate => Isocitrate. Citrate <=> cis-Aconitate + H2O (R01325, EC 4.2.1.3). Catalysed by aconitate hydratase: acnA (MEALZ_0310); aconitate hydratase 2 / 2-methylisocitrate dehydratase: acnB (MEALZ_3025). Then: Isocitrate <=> cis-Aconitate + H2O (R01900, EC 4.2.1.3). Catalysed by aconitate hydratase: acnA; aconitate hydratase 2 / 2-methylisocitrate dehydratase: acnB. Alternatively: Citrate <=> Isocitrate (R01324, EC 4.2.1.3). Catalysed by aconitate hydratase: acnA; aconitate hydratase 2 / 2-methylisocitrate dehydratase: acnB.
Step 3: Isocitrate => 2-Oxoglutarate. Isocitrate + NADP+ <=> Oxalosuccinate + NADPH + H+ (R01899, EC 1.1.1.42). Catalysed by isocitrate dehydrogenase: icd (MEALZ_3844). Then: Oxalosuccinate <=> 2-Oxoglutarate + CO2 (R00268, EC 1.1.1.42). Catalysed by isocitrate dehydrogenase: icd. Alternatively: Isocitrate + NADP+ <=> 2-Oxoglutarate + CO2 + NADPH + H+ (R00267, EC 1.1.1.42). Catalysed by isocitrate dehydrogenase: icd. Alternatively: Isocitrate + NAD+ <=> 2-Oxoglutarate + CO2 + NADH + H+ (R00709, EC 1.1.1.41). Catalysed by isocitrate dehydrogenase (NAD+): icd (MEALZ_3026).

Reaction sequence 10:
Step 1: Pyruvate => (R)-2-Methylmalate. Acetyl-CoA + Pyruvate + H2O <=> (R)-2-Methylmalate + CoA (R07399, EC 2.3.3.21). Catalysed by (R)-citramalate synthase: MEALZ_1503.
Step 2: (R)-2-Methylmalate => 2-Methylmaleate. (R)-2-Methylmalate <=> 2-Methylmaleate + H2O (R03896, EC 4.2.1.35). Catalysed by 3-isopropylmalate/(R)-2-methylmalate dehydratase large subunit: leuC (MEALZ_3529); 3-isopropylmalate/(R)-2-methylmalate dehydratase small subunit: leuD (MEALZ_3528).
Step 3: 2-Methylmaleate => D-erythro-3-Methylmalate. 2-Methylmaleate + H2O <=> D-erythro-3-Methylmalate (R03898, EC 4.2.1.35). Catalysed by 3-isopropylmalate/(R)-2-methylmalate dehydratase large subunit: leuC; 3-isopropylmalate/(R)-2-methylmalate dehydratase small subunit: leuD.
Step 4: D-erythro-3-Methylmalate => 2-Oxobutanoate. 2-Oxobutanoate + CO2 + NADH + H+ <=> D-erythro-3-Methylmalate + NAD+ (R00994, EC 1.1.1.85). Catalysed by 3-isopropylmalate dehydrogenase: leuB (MEALZ_1502).

Reaction sequence 11:
Step 1: 3-Phospho-D-glycerate <=> 3-Phosphonooxypyruvate. 3-Phospho-D-glycerate + NAD+ <=> 3-Phosphonooxypyruvate + NADH + H+ (R01513, EC 1.1.1.95). Catalysed by D-3-phosphoglycerate dehydrogenase / 2-oxoglutarate reductase: serA (MEALZ_1031).
Step 2: 3-Phosphonooxypyruvate <=> O-Phospho-L-serine. O-Phospho-L-serine + 2-Oxoglutarate <=> 3-Phosphonooxypyruvate + L-Glutamate (R04173, EC 2.6.1.52). Catalysed by phosphoserine aminotransferase: serC (MEALZ_2499).
Step 3: O-Phospho-L-serine => L-Serine. O-Phospho-L-serine + H2O <=> L-Serine + Orthophosphate (R00582, EC 3.1.3.3). Catalysed by phosphoserine phosphatase: PSPH (MEALZ_1032).

Reaction sequence 12:
Step 1: L-Glutamate => L-Glutamyl 5-phosphate. ATP + L-Glutamate <=> ADP + L-Glutamyl 5-phosphate (R00239, EC 2.7.2.11). Catalysed by glutamate 5-kinase: proB (MEALZ_3586).
Step 2: L-Glutamyl 5-phosphate => L-Glutamate 5-semialdehyde. L-Glutamate 5-semialdehyde + Orthophosphate + NADP+ <=> L-Glutamyl 5-phosphate + NADPH + H+ (R03313, EC 1.2.1.41). Catalysed by glutamate-5-semialdehyde dehydrogenase: proA (MEALZ_0802), proA (MEALZ_1845).
Step 3: L-Glutamate 5-semialdehyde => (S)-1-Pyrroline-5-carboxylate. L-Glutamate 5-semialdehyde <=> (S)-1-Pyrroline-5-carboxylate + H2O (R03314). Non-enzymatic.
Step 4: (S)-1-Pyrroline-5-carboxylate => L-Proline. L-Proline + NADP+ <=> (S)-1-Pyrroline-5-carboxylate + NADPH + H+ (R01251, EC 1.5.1.2). Catalysed by pyrroline-5-carboxylate reductase: proC (MEALZ_0136).

Reaction sequence 13:
Step 1: D-Fructose 6-phosphate <=> D-arabino-Hex-3-ulose 6-phosphate. D-arabino-Hex-3-ulose 6-phosphate <=> D-Fructose 6-phosphate (R05339, EC 5.3.1.27). Catalysed by 6-phospho-3-hexuloisomerase: hpi1 (MEALZ_3952); 3-hexulose-6-phosphate synthase / 6-phospho-3-hexuloisomerase: hpsi2 (MEALZ_1912).
Step 2: D-arabino-Hex-3-ulose 6-phosphate <=> D-Ribulose 5-phosphate. D-Ribulose 5-phosphate + Formaldehyde <=> D-arabino-Hex-3-ulose 6-phosphate (R05338, EC 4.1.2.43). Catalysed by 3-hexulose-6-phosphate synthase: hps1 (MEALZ_3953); 3-hexulose-6-phosphate synthase / 6-phospho-3-hexuloisomerase: hpsi2.
Step 3: D-Ribulose 5-phosphate <=> D-Ribose 5-phosphate. Reaction R01056 (rpiA), as in step 5 of reaction sequence 8.

Reaction sequence 14:
Step 1: Carbamoyl phosphate + L-Ornithine => L-Citrulline. Carbamoyl phosphate + L-Ornithine <=> Orthophosphate + L-Citrulline (R01398, EC 2.1.3.3). Catalysed by ornithine carbamoyltransferase: argF (MEALZ_1797).
Step 2: L-Citrulline + L-Aspartate => N-(L-Arginino)succinate. ATP + L-Citrulline + L-Aspartate <=> AMP + Diphosphate + N-(L-Arginino)succinate (R01954, EC 6.3.4.5). Catalysed by argininosuccinate synthase: argG (MEALZ_2644).
Step 3: N-(L-Arginino)succinate => L-Arginine + Fumarate. N-(L-Arginino)succinate <=> Fumarate + L-Arginine (R01086, EC 4.3.2.1). Catalysed by argininosuccinate lyase: argH (MEALZ_3075).

Reaction sequence 15:
Step 1: L-Serine => O-Acetyl-L-serine. L-Serine + Acetyl-CoA <=> O-Acetyl-L-serine + CoA (R00586, EC 2.3.1.30). Catalysed by serine O-acetyltransferase: cysE (MEALZ_2771).
Step 2: O-Acetyl-L-serine + Hydrogen sulfide => L-Cysteine. O-Acetyl-L-serine + Hydrogen sulfide <=> L-Cysteine + Acetate (R00897, EC 2.5.1.47). Catalysed by cysteine synthase: cysK (MEALZ_2402).

Reaction sequence 16 (genes listed for only part of it):
Step 1: L-Aspartate => 4-Phospho-L-aspartate. Reaction R00480 (ask), as in step 1 of reaction sequence 2.
Step 2: 4-Phospho-L-aspartate => L-Aspartate 4-semialdehyde. Reaction R02291 (asdB), as in step 2 of reaction sequence 2.
Step 3: L-Aspartate 4-semialdehyde => L-Homoserine. Reaction R01773 (hom), as in step 3 of reaction sequence 6. Alternatively: Reaction R01775 (hom), as in step 3 of reaction sequence 6.
Step 4: L-Homoserine => O-Succinyl-L-homoserine. Succinyl-CoA + L-Homoserine <=> CoA + O-Succinyl-L-homoserine (R01777, EC 2.3.1.46). Catalysed by homoserine O-succinyltransferase/O-acetyltransferase: MEALZ_3413.
Step 5: O-Succinyl-L-homoserine => L-Cystathionine. Reaction R03260. No gene is listed for this step.
Step 6: From the product of step 3: L-Homoserine => O-Phospho-L-homoserine. Reaction R01771 (thrB), as in step 4 of reaction sequence 6.
Step 7: O-Phospho-L-homoserine => L-Cystathionine. Reaction R13363. No gene is listed for this step.
Step 8: L-Cystathionine => L-Homocysteine. Reaction R01286. No gene is listed for this step.
Step 9: L-Homocysteine => L-Methionine. 5-Methyltetrahydrofolate + L-Homocysteine <=> Tetrahydrofolate + L-Methionine (R00946, EC 2.1.1.13). Catalysed by 5-methyltetrahydrofolate--homocysteine methyltransferase: metH (MEALZ_0523).

Reaction sequence 17 (genes listed for only part of it):
Step 1: Phosphoenolpyruvate + D-Erythrose 4-phosphate => 2-Dehydro-3-deoxy-D-arabino-heptonate 7-phosphate. Phosphoenolpyruvate + D-Erythrose 4-phosphate + H2O <=> 2-Dehydro-3-deoxy-D-arabino-heptonate 7-phosphate + Orthophosphate (R01826, EC 2.5.1.54). Catalysed by 3-deoxy-7-phosphoheptulonate synthase: aroG (MEALZ_0160).
Step 2: 2-Dehydro-3-deoxy-D-arabino-heptonate 7-phosphate => 3-Dehydroquinate. Reaction R03083. No gene is listed for this step.
Step 3: 3-Dehydroquinate => 3-Dehydroshikimate. 3-Dehydroquinate <=> 3-Dehydroshikimate + H2O (R03084, EC 4.2.1.10). Catalysed by 3-dehydroquinate dehydratase II: aroQ (MEALZ_2296).
Step 4: 3-Dehydroshikimate => Shikimate. Shikimate + NADP+ <=> 3-Dehydroshikimate + NADPH + H+ (R02413, EC 1.1.1.25). Catalysed by shikimate dehydrogenase: aroE (MEALZ_3465).
Step 5: Shikimate => Shikimate 3-phosphate. Reaction R02412. No gene is listed for this step.
Step 6: Shikimate 3-phosphate => 5-O-(1-Carboxyvinyl)-3-phosphoshikimate. Phosphoenolpyruvate + Shikimate 3-phosphate <=> Orthophosphate + 5-O-(1-Carboxyvinyl)-3-phosphoshikimate (R03460, EC 2.5.1.19). Catalysed by 3-phosphoshikimate 1-carboxyvinyltransferase: aroA (MEALZ_2495).
Step 7: 5-O-(1-Carboxyvinyl)-3-phosphoshikimate => Chorismate. 5-O-(1-Carboxyvinyl)-3-phosphoshikimate <=> Chorismate + Orthophosphate (R01714, EC 4.2.3.5). Catalysed by chorismate synthase: aroC (MEALZ_1552).

Reaction sequence 18:
Step 1: Chorismate <=> Prephenate (R01715, EC 5.4.99.5). Catalysed by chorismate mutase / prephenate dehydratase: pheA (MEALZ_2498).
Step 2: Prephenate => 3-(4-Hydroxyphenyl)pyruvate. Prephenate + NAD+ <=> 3-(4-Hydroxyphenyl)pyruvate + CO2 + NADH + H+ (R01728, EC 1.3.1.12). Catalysed by prephenate dehydrogenase: tyrA (MEALZ_2496).
Step 3: 3-(4-Hydroxyphenyl)pyruvate => L-Tyrosine. L-Tyrosine + 2-Oxoglutarate <=> 3-(4-Hydroxyphenyl)pyruvate + L-Glutamate (R00734, EC 2.6.1.1, 2.6.1.9). Catalysed by aspartate aminotransferase: aspC (MEALZ_0888); histidinol-phosphate aminotransferase: hisC.

Further reactions:
* L-Threonine => 2-Oxobutanoate. L-Threonine <=> 2-Oxobutanoate + Ammonia (R00996, EC 4.3.1.19). Catalysed by threonine dehydratase: ilvA (MEALZ_3435).
* L-Methionine => S-Adenosyl-L-methionine. Orthophosphate + Diphosphate + S-Adenosyl-L-methionine <=> ATP + L-Methionine + H2O (R00177, EC 2.5.1.6). Catalysed by S-adenosylmethionine synthetase: metK (MEALZ_0093).
* S-Adenosyl-L-homocysteine => S-Ribosyl-L-homocysteine. S-Adenosyl-L-homocysteine + H2O <=> S-Ribosyl-L-homocysteine + Adenine (R00194, EC 3.2.2.9). Catalysed by adenosylhomocysteine nucleosidase: MEALZ_3098.
* D-Fructose 1,6-bisphosphate <=> D-Glyceraldehyde 3-phosphate. D-Fructose 1,6-bisphosphate <=> Glycerone phosphate + D-Glyceraldehyde 3-phosphate (R01068, EC 4.1.2.13). Catalysed by fructose-bisphosphate aldolase, class I: MEALZ_p0115; fructose-bisphosphate aldolase, class II: cbbA (MEALZ_3793), fbaA (MEALZ_3947).
* Prephenate => Phenylpyruvate. Prephenate <=> Phenylpyruvate + H2O + CO2 (R01373, EC 4.2.1.51). Catalysed by chorismate mutase / prephenate dehydratase: pheA.
* Phenylpyruvate => L-Phenylalanine. L-Phenylalanine + 2-Oxoglutarate <=> Phenylpyruvate + L-Glutamate (R00694, EC 2.6.1.1, 2.6.1.9). Catalysed by aspartate aminotransferase: aspC; histidinol-phosphate aminotransferase: hisC.
* L-Arogenate => L-Phenylalanine. L-Arogenate <=> L-Phenylalanine + H2O + CO2 (R00691, EC 4.2.1.51). Catalysed by chorismate mutase / prephenate dehydratase: pheA.
* D-Ribose 5-phosphate => 5-Phospho-alpha-D-ribose 1-diphosphate. ATP + D-Ribose 5-phosphate <=> AMP + 5-Phospho-alpha-D-ribose 1-diphosphate (R01049, EC 2.7.6.1). Catalysed by ribose-phosphate pyrophosphokinase: MEALZ_3129, prs (MEALZ_3369).
* L-Aspartate 4-semialdehyde => L-2,4-Diaminobutanoate. L-Glutamate + L-Aspartate 4-semialdehyde <=> 2-Oxoglutarate + L-2,4-Diaminobutanoate (R06977, EC 2.6.1.76). Catalysed by diaminobutyrate-2-oxoglutarate transaminase: ectB (MEALZ_3249), ectB (MEALZ_3977).
* Pyruvate => Oxaloacetate. ATP + Pyruvate + HCO3- <=> ADP + Orthophosphate + Oxaloacetate (R00344, EC 6.4.1.1). Catalysed by pyruvate carboxylase subunit A: accC (MEALZ_2339); pyruvate carboxylase subunit B: oadA (MEALZ_2340).
* 3-Methyl-2-oxobutanoic acid => alpha-Isopropylmalate. alpha-Isopropylmalate + CoA <=> Acetyl-CoA + 3-Methyl-2-oxobutanoic acid + H2O (R01213, EC 2.3.3.13). Catalysed by 2-isopropylmalate synthase: leuA (MEALZ_3312).
* alpha-Isopropylmalate => (2R,3S)-3-Isopropylmalate. (2R,3S)-3-Isopropylmalate <=> alpha-Isopropylmalate (R10170, EC 4.2.1.33). Catalysed by 3-isopropylmalate/(R)-2-methylmalate dehydratase large subunit: leuC; 3-isopropylmalate/(R)-2-methylmalate dehydratase small subunit: leuD.
* (2R,3S)-3-Isopropylmalate => 4-Methyl-2-oxopentanoate. (2R,3S)-3-Isopropylmalate + NAD+ <=> 4-Methyl-2-oxopentanoate + CO2 + NADH + H+ (R10052, EC 1.1.1.85). Catalysed by 3-isopropylmalate dehydrogenase: leuB.
* L-Aspartate <=> Oxaloacetate. L-Aspartate + 2-Oxoglutarate <=> Oxaloacetate + L-Glutamate (R00355, EC 2.6.1.1). Catalysed by aspartate aminotransferase: aspC.
* L-Aspartate => L-Asparagine. ATP + L-Aspartate + L-Glutamine + H2O <=> AMP + Diphosphate + L-Asparagine + L-Glutamate (R00578, EC 6.3.5.4). Catalysed by asparagine synthase (glutamine-hydrolysing): MEALZ_1901, MEALZ_2686.
* L-Glutamate => L-Glutamine. ATP + L-Glutamate + Ammonia <=> ADP + Orthophosphate + L-Glutamine (R00253, EC 6.3.1.2). Catalysed by glutamine synthetase: glnA (MEALZ_0860).
* L-Glutamine => L-Glutamate. 2 L-Glutamate + NADP+ <=> L-Glutamine + 2-Oxoglutarate + NADPH + H+ (R00114, EC 1.4.1.13). Catalysed by glutamate synthase (NADPH) large chain: glt (MEALZ_2968).
* Glycine <=> L-Serine. 5,10-Methylenetetrahydrofolate + Glycine + H2O <=> Tetrahydrofolate + L-Serine (R00945, EC 2.1.2.1). Catalysed by glycine hydroxymethyltransferase: glyA (MEALZ_3223).
* L-Serine => Pyruvate. L-Serine <=> Pyruvate + Ammonia (R00220, EC 4.3.1.17, 4.3.1.19). Catalysed by L-serine dehydratase: sdaB (MEALZ_1216); threonine dehydratase: ilvA.
* L-Ornithine => L-Proline. L-Ornithine <=> L-Proline + Ammonia (R00671, EC 4.3.1.12). Catalysed by ornithine cyclodeaminase: arcB (MEALZ_0771).
* (S)-1-Pyrroline-5-carboxylate => L-Proline. L-Proline + NAD+ <=> (S)-1-Pyrroline-5-carboxylate + NADH + H+ (R01248, EC 1.5.1.2). Catalysed by pyrroline-5-carboxylate reductase: proC.
* O-Phospho-L-serine => L-Cysteine. O-Phospho-L-serine + Hydrogen sulfide <=> L-Cysteine + Orthophosphate (R07274, EC 2.5.1.47). Catalysed by cysteine synthase: cysK.
* O-Acetyl-L-serine => S-Sulfo-L-cysteine. O-Acetyl-L-serine + Thiosulfate <=> S-Sulfo-L-cysteine + Acetate (R03132, EC 2.5.1.144). Catalysed by S-sulfo-L-cysteine synthase (O-acetyl-L-serine-dependent): cysM (MEALZ_2249).
* L-Histidinol => L-Histidine. L-Histidinol + 2 NAD+ + H2O <=> L-Histidine + 2 NADH + 2 H+ (R01158, EC 1.1.1.23). Catalysed by histidinol dehydrogenase: hisD.
* L-Leucine <=> 4-Methyl-2-oxopentanoate. L-Leucine + 2-Oxoglutarate <=> 4-Methyl-2-oxopentanoate + L-Glutamate (R01090, EC 2.6.1.42). Catalysed by branched-chain amino acid aminotransferase: ilvE.

This pathway is Biosynthesis of amino acids - Methylotuvimicrobium alcaliphilum.
KEGG pathway mah01230
Class: Pathway map

Modules complete in this genome:
* Valine/isoleucine biosynthesis, pyruvate => valine / 2-oxobutanoate => isoleucine (M00019)
* Serine biosynthesis, glycerate-3P => serine (M00020)
* Cysteine biosynthesis, serine => cysteine (M00021)
* Tryptophan biosynthesis, chorismate => tryptophan (M00023)
* Histidine biosynthesis, PRPP => histidine (M00026)
* Ornithine biosynthesis, glutamate => ornithine (M00028)
* Ectoine biosynthesis, aspartate => ectoine (M00033)
* Citrate cycle, first carbon oxidation, oxaloacetate => 2-oxoglutarate (M00010)
* Glycolysis, core module involving three-carbon compounds (M00002)
* PRPP biosynthesis, ribose-5P => PRPP (M00005)
* Pentose phosphate pathway, non-oxidative phase, fructose-6P => ribose-5P (M00007)
* Proline biosynthesis, glutamate => proline (M00015)
* Lysine biosynthesis, succinyl-DAP pathway, aspartate => lysine (M00016)
* Threonine biosynthesis, aspartate => homoserine => threonine (M00018)
* Isoleucine biosynthesis, pyruvate => 2-oxobutanoate (M00535)
* Isoleucine biosynthesis, threonine => 2-oxobutanoate => isoleucine (M00570)
* Pentose phosphate pathway, archaea, fructose-6P => ribose-5P (M00580)
* Leucine biosynthesis, 2-oxoisovalerate => 2-oxoisocaproate (M00432)
* Arginine biosynthesis, ornithine => arginine (M00844)
